A KEGG organism pathway
Organism: Enterococcus faecium ATCC 8459 = NRRL B-2354 (Prokaryotes > Bacteria > Bacilli > Enterococcus)
Genes are placed on KEGG's reference pathway by orthology. The organism may not use every step.

## Reactions
- Nicotinate D-ribonucleotide <=> Deamino-NAD+. ATP + Nicotinate D-ribonucleotide <=> Diphosphate + Deamino-NAD+ (R03005, EC 2.7.7.18). Catalysed by nicotinate-nucleotide adenylyltransferase: M7W_1457.
- Deamino-NAD+ => NAD+. ATP + Deamino-NAD+ + Ammonia <=> AMP + Diphosphate + NAD+ (R00189, EC 6.3.1.5). Catalysed by NAD+ synthase: M7W_2364.
- Nicotinate D-ribonucleotide <=> Nicotinate. Nicotinate D-ribonucleotide + Diphosphate + ADP + Orthophosphate <=> Nicotinate + 5-Phospho-alpha-D-ribose 1-diphosphate + ATP + H2O + H+ (R01724, EC 6.3.4.21). Catalysed by nicotinate phosphoribosyltransferase: M7W_2365.
- Nicotinamide D-ribonucleotide <=> NAD+. ATP + Nicotinamide D-ribonucleotide <=> Diphosphate + NAD+ (R00137, EC 2.7.7.18). Catalysed by nicotinate-nucleotide adenylyltransferase: M7W_1457.
- NAD+ => NADP+. ATP + NAD+ <=> ADP + NADP+ (R00104, EC 2.7.1.23). Catalysed by NAD+ kinase: M7W_2436.
- NAD+ => Nicotinamide. NAD+ + Histone N6-acetyl-L-lysine + H2O <=> Nicotinamide + Histone-L-lysine + O-Acetyl-ADP-ribose + H+ (R10633, EC 2.3.1.286). Catalysed by NAD-dependent protein deacetylase/lipoamidase: M7W_380.
- NAD+ => Nicotinamide. NAD+ + Protein N6-acetyl-L-lysine + H2O <=> Nicotinamide + Protein lysine + O-Acetyl-ADP-ribose + H+ (R10634, EC 2.3.1.286). Catalysed by NAD-dependent protein deacetylase/lipoamidase: M7W_380.

This pathway is Nicotinate and nicotinamide metabolism - Enterococcus faecium ATCC 8459 = NRRL B-2354.
KEGG pathway efm00760
Class: Metabolism > Metabolism of cofactors and vitamins
